EMBL GEMs Salmonella enterica subsp enterica serovar Typhi str CT18: genome-scale metabolic model of Salmonella enterica subsp enterica serovar Typhi str CT18
Built automatically with CarveMe from the RefSeq genome (Machado et al. 2018, PMID 30192979).

The model has 2588 reactions, 1629 metabolites and 1360 genes. Metabolites by compartment: cytosol 913, periplasm 407, extracellular space 309.
The model file names no subsystems; reactions are grouped by the subsystem or pathway that their identifiers have in BiGG, VMH, KEGG or MetaCyc, so a group may be only a fragment of its pathway.

Subsystems (reactions, genes):
- Exchange and demand reactions: 306, 0
- Transport, Inner Membrane: 284, 215
- Transport, Outer Membrane Porin: 257, 15
- Glycerophospholipid metabolism: 225, 25
- Cofactor and Prosthetic Group Biosynthesis: 183, 185
- Alternate Carbon Metabolism: 145, 149
- Cell Envelope Biosynthesis: 135, 62
- Nucleotide Salvage Pathway: 134, 84
- Transport: 97, 142
- Transport, extracellular: 75, 57
- Inorganic Ion Transport and Metabolism: 69, 73
- Membrane Lipid Metabolism: 64, 31
- Lipopolysaccharide Biosynthesis / Recycling: 61, 51
- Oxidative Phosphorylation: 54, 89
- Transport, Outer Membrane: 40, 29
- Arginine and proline metabolism: 37, 36
- Murein Recycling: 35, 32
- Purine and Pyrimidine Biosynthesis: 25, 26
- Glycolysis / Gluconeogenesis: 24, 36
- Tyrosine, Tryptophan, and Phenylalanine Metabolism: 21, 26
- Valine, leucine, and isoleucine metabolism: 16, 19
- Nitrogen metabolism: 15, 16
- Reactions with no subsystem: 15, 18
- Histidine metabolism: 15, 14
- Threonine and Lysine Metabolism: 15, 20
- Pyruvate metabolism: 14, 27
- Citric Acid Cycle: 13, 29
- Cysteine Metabolism: 13, 34
- Methionine Metabolism: 13, 15
- Glycine and Serine Metabolism: 13, 20
- Pentose phosphate pathway: 12, 17
- Murein Biosynthesis: 12, 11
- Folate Metabolism: 11, 11
- Alanine and Aspartate Metabolism: 9, 16
- Anaplerotic Reactions: 8, 9
- 4 hydroxyphenylacetate catabolism: 7, 13
- Methylglyoxal Metabolism: 6, 12
- Lysine metabolism: 6, 5
- Glutamate metabolism: 6, 6
- Sulfur metabolism: 4, 4
- Putative Transporters: 4, 4
- Energy Metabolism: 4, 9
- Fatty Acid Metabolism: 4, 4
- Glyoxylate Metabolism: 4, 5
- Aromatic Acid Breakdown: 3, 13
- Tyrosine metabolism: 3, 4
- Glycerolipid metabolism: 3, 4
- Fructose and mannose metabolism: 3, 2
- Glycine, serine, alanine, and threonine metabolism: 3, 4
- NAD Metabolism: 3, 3
- Fatty Acid Degradation: 2, 2
- 1 2 Propanediol Catabolism: 2, 3
- ATP-driven transport: 2, 8
- Alternate Carbon and Nitrogen source, Amines and Polyamines Metabolism: 2, 1
- Glycine, serine and threonine metabolism: 2, 0
- Nucleotides: 2, 1
- Secondary transporters: 2, 3
- Phosphate and sulfur: 2, 1
- Glyoxylate and dicarboxylate metabolism: 2, 3
- Biomass and maintenance functions: 2, 4
- Gluconeogenesis: 2, 0
- Respiration: 2, 1
- Aromatic Compound degradation: 2, 1
- Benzoate degradation: 1, 1
- Urea cycle and metabolism of amino groups: 1, 2
- Vitamins and Cofactor Biosynthesis: 1, 1
- ARG transport: 1, 1
- Starch and sucrose metabolism: 1, 1
- Other Amino Acid Metabolism: 1, 2
- Transport, ABC system: 1, 4
- Phenylacetyl-CoA pathway: 1, 0
- Methane metabolism: 1, 2
- Wood Ljungadhl Pathway: 1, 1
- Iron uptake and metabolism: 1, 3
- Membrane bioenergetics: 1, 1
- Glycolysis: 1, 0
- Glutathione metabolism: 1, 1
- Butanoate metabolism: 1, 1
- Central Metabolism: 1, 1
- Carbohydrates and related molecules: 1, 0
- Polyprenyl Metabolism: 1, 1
- Oxidoreduction of electron transfer metabolites: 1, 13
- Other: 1, 0
- Pyrimidine metabolism: 1, 1
- Nitrite metabolism: 1, 1
- ORN transport: 1, 4
- TCA cycle: 1, 1
- Phenylalanine metabolism: 1, 5
- Vitamin B6 metabolism: 1, 1
- Raffinose Metabolism: 1, 1
- Alternate Carbon source: 1, 1
- PEP-dependent transporter: 1, 5
- Amino Acid Metabolism: 1, 1
- FUM transport: 1, 3
- Cofactor and Prosthetic Group Metabolism: 1, 6
- Thiamine metabolism: 1, 0
- Tryptophan metabolism: 1, 3

Biomass reaction Biomass reaction: 0.000215957 10-Formyltetrahydrofolate + 0.497466 L-Alanine + 0.000215957 S-Adenosyl-L-methionine + 0.286451 L-Arginine + 0.233442 L-Asparagine + 0.233442 L-Aspartate + 52.4155 ATP + 0.00504062 Calcium + 0.00504062 Chloride + 0.000557809 Coenzyme A + 9.68419e-05 Co2+ + 0.129292 CTP + 0.000686609 Cu2+ + 0.0886878 L-Cysteine + 0.0253397 DATP + 0.0261638 DCTP + 0.0261638 DGTP + 0.0253397 DTTP + 0.000215957 Flavin adenine dinucleotide oxidized + 0.00650293 Fe2+ + 0.00756142 Fe3+ + 0.254849 L-Glutamine + 0.254849 L-Glutamate + 0.59329 Glycine + 0.208303 GTP + 47.0666 H2O + 0.0917461 L-Histidine + 0.281354 L-Isoleucine + 0.189029 Potassium + 0.436303 L-Leucine + 0.332324 L-Lysine + 0.148832 L-Methionine + 0.00840103 Magnesium + 0.000215957 5,10-Methylenetetrahydrofolate + 0.000669178 Mn2+ + 9.68419e-05 Menaquinol 8 + 0.00177318 Nicotinamide adenine dinucleotide + 0.000432883 Nicotinamide adenine dinucleotide phosphate + 0.179414 L-Phenylalanine + 0.214074 L-Proline + 0.000215957 Pyridoxal 5'-phosphate + 0.000215957 Riboflavin + 0.208977 L-Serine + 0.004201 Sulfate + 0.000215957 5,6,7,8-Tetrahydrofolate + 0.000215957 Thiamine diphosphate + 0.245675 L-Threonine + 0.0550478 L-Tryptophan + 0.133541 L-Tyrosine + 0.0968419 Undecaprenyl-diphospho-N-acetylmuramoyl-(N-acetylglucosamine)-L-ala-D-glu-meso-2,6-diaminopimeloyl-D-ala-D-ala + 0.139553 UTP + 0.409798 L-Valine + 0.000330231 Zinc => 52.2462 ADP + 52.2462 H+ + 52.242 Phosphate + 0.749462 Diphosphate